SRR9220176.asm1 (Gibbons-Lab/2021_microbiome_course_data): Valine, leucine and isoleucine degradation
Organism: an organism or community that the file does not name
3 reactions and 2 genes.
The model file names no subsystems; reactions are grouped by the subsystem or pathway that their identifiers have in BiGG, VMH, KEGG or MetaCyc, so a group may be only a fragment of its pathway.

1. 2-oxoisovalerate dehydrogenase (acylating; 4-methyl-2-oxopentaoate), EC 1.2.1.25
   4-Methyl-2-oxopentanoate + CoA + NAD+ <=> CO2 + Isovaleryl-CoA + NADH  (cytosol)
   Genes: k141_124_122 or k141_129_22

2. 2-oxoisovalerate dehydrogenase (acylating; 3-methyl-2-oxobutanoate), EC 1.2.1.25
   3-Methyl-2-oxobutanoate + CoA + NAD+ => CO2 + Isobutyryl-CoA + NADH  (cytosol)
   Genes: k141_124_122 or k141_129_22

3. 2-oxoisovalerate dehydrogenase (acylating; 3-methyl-2-oxopentanoate), EC 1.2.1.25
   (S)-3-Methyl-2-oxopentanoate + CoA + NAD+ => 2-Methylbutanoyl-CoA + CO2 + NADH  (cytosol)
   Genes: k141_124_122 or k141_129_22

Genes: k141_124_122, k141_129_22